Organism: Escherichia coli (strain SE11)
Category: Metabolite Pathway / Metabolic
Propagated by homology from SMP0631185

## Description
Phospholipids are membrane components in E. coli. The major phospholipids of E. coli are phosphatidylethanolamine, phosphatidylglycerol, and cardiolipin. All phospholipids contain sn-glycerol-3-phosphate esterified with fatty acids at the sn-1 and sn-2 positions. The reaction starts from a glycerone phosphate (dihydroxyacetone phosphate) produced in glycolysis. The glycerone phosphate is transformed into an sn-glycerol 3-phosphate (glycerol 3 phosphate) by NADPH-driven glycerol-3-phosphate dehydrogenase. sn-Glycerol 3-phosphate is transformed to a 1-acyl-sn-glycerol 3-phosphate (lysophosphatidic acid). This can be achieved by an sn-glycerol-3-phosphate acyltransferase that interacts either with a long-chain acyl-CoA or with an acyl-[acp]. The 1-acyl-sn-glycerol 3-phosphate is transformed into a 1,2-diacyl-sn-glycerol 3-phosphate (phosphatidic acid) through a 1-acylglycerol-3-phosphate O-acyltransferase. This compound is then converted into a CPD-diacylglycerol through a CTP phosphatidate cytididyltransferase. CPD-diacylglycerol can be transformed either into an L-1-phosphatidylserine or an L-1-phosphatidylglycerol-phosphate through a phosphatidylserine synthase or a phosphatidylglycerophosphate synthase, respectively. The L-1-phosphatidylserine transforms into L-1-phosphatidylethanolamine through a phosphatidylserine decarboxylase. On the other hand, L-1-phosphatidylglycerol-phosphate gets transformed into an L-1-phosphatidyl-glycerol through a phosphatidylglycerophosphatase. These 2 products combine to produce a cardiolipin and an ethanolamine. The L-1 phosphatidyl-glycerol can also interact with cardiolipin synthase resulting in a glycerol and a cardiolipin.

Pathway: Cardiolipin Biosynthesis CL(15:0/17:0cycw7/15:0/17:0cycw7) (SMP0669798)